Purine metabolism in Nitrososphaera gargensis (strain Ga9.2)
Subsystem of Path2Models BMID000000142424, a genome-scale metabolic model of Nitrososphaera gargensis (strain Ga9.2). It holds 52 reactions and 56 genes.
The model assigns no subsystems; reactions are grouped by the KEGG pathway of their KEGG reaction, so a group may be only a fragment of its pathway. Arrows are two-way because the pipeline did not curate directions.

1. ATP:D-ribose-5-phosphate diphosphotransferase (MNXR55861_i), EC 2.7.6.1
   H(+) + AMP + 5-phosphoribosyl diphosphate <=> ATP + D-ribose 5-phosphate  (intracellular)
   Genes: NGAR_RS10910

2. D-Ribose 1,5-phosphomutase (MNXR55844_i), EC 5.4.2.2, 5.4.2.7
   alpha-D-ribose 1-phosphate(2-) <=> D-ribose 5-phosphate  (intracellular)
   Genes: NGAR_RS02100 or glmM

3. ADP-ribose ribophosphohydrolase (MNXR54983_i), EC 3.6.1.-, 3.6.1.13, 3.6.1.21, 3.6.1.53
   H2O + ADP-D-ribose <=> 2 H(+) + AMP + D-ribose 5-phosphate  (intracellular)
   Genes: NGAR_RS02210 or NGAR_RS12435

4. 5-phosphoribosylamine:diphosphate phospho-alpha-D-ribosyltransferase (glutamate-amidating) (MNXR55597_i), EC 2.4.2.14
   H2O + L-glutamine zwitterion + 5-phosphoribosyl diphosphate <=> diphosphate(3-) + 5-phosphonato-D-ribosylaminium(1-) + L-glutamate  (intracellular)
   Genes: purF

5. Xanthosine-5'-phosphate:L-glutamine amido-ligase (AMP-forming) (MNXR32727_i), EC 6.3.4.1, 6.3.5.2
   H2O + 5'-xanthylate(2-) + ATP + L-glutamine zwitterion <=> 2 H(+) + diphosphate(3-) + GMP(3-) + AMP + L-glutamate  (intracellular)
   Genes: NGAR_RS07525 or guaA

6. 5'-Phosphoribosylformylglycinamide:L-glutamine amido-ligase (ADP-forming) (MNXR55855_i), EC 6.3.5.3
   H2O + ATP + L-glutamine zwitterion + N(2)-formyl-N(1)-(5-phospho-D-ribosyl)glycinamide(2-) <=> H(+) + 2-(Formamido)-N1-(5-prime-phosphoribosyl)acetamidine + ADP + L-glutamate + phosphate  (intracellular)
   Genes: purQ or purL

7. 2-(Formamido)-N1-(5-phosphoribosyl)acetamidine cyclo-ligase (ADP-forming) (MNXR55853_i), EC 6.3.3.1
   H(+) + ATP + 2-(Formamido)-N1-(5-prime-phosphoribosyl)acetamidine <=> H(+) + 5-amino-1-(5-phosphonato-D-ribosyl)imidazol-3-ium + ADP + phosphate  (intracellular)
   Genes: purM

8. 5-amino-1-(5-phospho-D-ribosyl)imidazole:carbon-dioxide ligase (ADP-forming) (MNXR590_i), EC 6.3.4.18
   2 H(+) + 5-carboxylatoamino-1-(5-O-phosphonato-D-ribosyl)imidazole(3-) + ADP + phosphate <=> ATP + 5-amino-1-(5-phosphonato-D-ribosyl)imidazol-3-ium + bicarbonate  (intracellular)
   Genes: purK

9. Xanthosine-5'-phosphate:ammonia ligase (AMP-forming) (MNXR2788_i), EC 6.3.4.1, 6.3.5.2
   2 H(+) + diphosphate(3-) + GMP(3-) + AMP <=> NH4(+) + 5'-xanthylate(2-) + ATP  (intracellular)
   Genes: NGAR_RS07525 or guaA

10. Urea amidohydrolase (MNXR5297_i), EC 3.5.1.5
   2 H(+) + urea + H2O <=> CO(2) + 2 NH4(+)  (intracellular)
   Genes: NGAR_RS02830 or NGAR_RS02835 or ureC

11. IMP:NAD+ oxidoreductase (MNXR3100_i), EC 1.1.1.205
   H(+) + NADH(2-) + 5'-xanthylate(2-) <=> IMP(2-) + H2O + NAD(+)  (intracellular)
   Genes: guaB

12. IMP:L-aspartate ligase (GDP-forming) (MNXR54990_i), EC 6.3.4.4
   H(+) + IMP(2-) + L-aspartate(1-) + GTP <=> 2 H(+) + GDP(2-) + N(6)-(1,2-dicarboxylatoethyl)-AMP(4-) + phosphate  (intracellular)
   Genes: NGAR_RS16075

13. N6-(1,2-dicarboxyethyl)AMP AMP-lyase (fumarate-forming) (MNXR514_i), EC 4.3.2.2
   AMP + fumarate(2-) <=> N(6)-(1,2-dicarboxylatoethyl)-AMP(4-)  (intracellular)
   Genes: purB

14. 2'-Deoxyguanosine 5'-diphosphate:oxidized-thioredoxin 2'-oxidoreductase (MNXR55888_i), EC 1.17.4.1
   thioredoxin + GDP(2-) <=> thioredoxin disulfide + H2O + dGDP  (intracellular)
   Genes: NGAR_RS00110

15. ATP:dGDP phosphotransferase (MNXR55762_i), EC 2.7.4.6
   H(+) + ATP + dGDP <=> dGTP(3-) + ADP  (intracellular)
   Genes: ndk

16. 2'-Deoxyguanosine 5'-triphosphate:oxydized-thioredoxin 2'-oxidoreductase (MNXR4647_i), EC 1.17.4.2
   thioredoxin + GTP <=> thioredoxin disulfide + H2O + dGTP(3-)  (intracellular)
   Genes: nrdD

17. Deoxyguanosine 5'-triphosphate:DNA deoxynucleotidyltransferase (DNA-directed) (MNXR14583_i), EC 2.7.7.7
   diphosphate(3-) + DNA <=> dGTP(3-) + DNA  (intracellular)
   Genes: NGAR_RS00010 or NGAR_RS07550 or NGAR_RS13050 or NGAR_RS16895

18. 2'-Deoxyguanosine 5'-triphosphate diphosphohydrolase (MNXR3894_i), EC 3.5.4.25, 3.6.1.-, 3.6.1.19, 3.6.1.23, 3.6.1.55, 3.6.1.56
   H2O + dGTP(3-) <=> H(+) + diphosphate(3-) + dGMP(2-)  (intracellular)
   Genes: rdgB

19. ATP:polynucleotide adenylyltransferase (MNXR59150_i), EC 2.7.7.19, 2.7.7.48, 2.7.7.6
   ATP + A 3'-phosphopolynucleotide <=> diphosphate(3-) + A 3'-phosphopolynucleotide  (intracellular)
   Genes: NGAR_RS00735 or NGAR_RS00740 or NGAR_RS00745 or NGAR_RS01965 or NGAR_RS05105 or NGAR_RS08625 or spt4 or NGAR_RS11195 or NGAR_RS11840 or NGAR_RS11880 or NGAR_RS11875

20. GTP:RNA guanylyltransferase (DNA-directed) (MNXR59156_i), EC 2.7.7.48, 2.7.7.6
   A 3'-phosphopolynucleotide + GTP <=> diphosphate(3-) + A 3'-phosphopolynucleotide  (intracellular)
   Genes: NGAR_RS00735 or NGAR_RS00740 or NGAR_RS00745 or NGAR_RS01965 or NGAR_RS05105 or NGAR_RS08625 or spt4 or NGAR_RS11195 or NGAR_RS11840 or NGAR_RS11880 or NGAR_RS11875

21. Deoxyadenosine 5'-triphosphate:DNA deoxynucleotidyltransferase (DNA-directed) (MNXR14582_i), EC 2.7.7.7
   diphosphate(3-) + DNA <=> dATP + DNA  (intracellular)
   Genes: NGAR_RS00010 or NGAR_RS07550 or NGAR_RS13050 or NGAR_RS16895

22. 2'-Deoxyadenosine 5'-triphosphate:oxydized-thioredoxin 2'-oxidoreductase (MNXR4645_i), EC 1.17.4.2
   thioredoxin + ATP <=> thioredoxin disulfide + H2O + dATP  (intracellular)
   Genes: nrdD

23. ATP:dADP phosphotransferase (MNXR55765_i), EC 2.7.4.6
   ATP + dADP <=> dATP + ADP  (intracellular)
   Genes: ndk

24. dATP:pyruvate 2-O-phosphotransferase (MNXR59224_i), EC 2.7.1.40
   pyruvate + dATP <=> H(+) + dADP + phosphoenolpyruvate  (intracellular)
   Genes: ndk

25. 2'-Deoxyadenosine 5'-diphosphate:oxidized-thioredoxin 2'-oxidoreductase (MNXR55886_i), EC 1.17.4.1
   thioredoxin + ADP <=> thioredoxin disulfide + H2O + dADP  (intracellular)
   Genes: NGAR_RS00110

26. ATP:dAMP phosphotransferase (MNXR55198_i), EC 2.7.4.11, 2.7.4.3
   dADP + ADP <=> ATP + dAMP  (intracellular)
   Genes: NGAR_RS00970

27. ATP:pyruvate 2-O-phosphotransferase (MNXR4545_i), EC 2.7.1.40
   pyruvate + ATP <=> H(+) + ADP + phosphoenolpyruvate  (intracellular)
   Genes: ndk

28. GTP:pyruvate 2-O-phosphotransferase (MNXR59149_i), EC 2.7.1.40
   H(+) + pyruvate + GTP <=> H(+) + GDP(2-) + phosphoenolpyruvate  (intracellular)
   Genes: ndk

29. ATP:GDP phosphotransferase (MNXR55757_i), EC 2.7.4.6, 2.7.4.8
   H(+) + GTP + ADP <=> ATP + GDP(2-)  (intracellular)
   Genes: ndk

30. dGTP:pyruvate 2-O-phosphotransferase (MNXR59293_i), EC 2.7.1.40
   pyruvate + dGTP(3-) <=> H(+) + dGDP + phosphoenolpyruvate  (intracellular)
   Genes: ndk

31. AMP:diphosphate phospho-D-ribosyltransferase (MNXR54984_i), EC 2.4.2.7, 2.4.2.8
   adenine + 5-phosphoribosyl diphosphate <=> diphosphate(3-) + AMP  (intracellular)
   Genes: NGAR_RS16125

32. ATP:sulfate adenylyltransferase (MNXR4764_i), EC 2.7.7.4
   H(+) + ATP + sulfate <=> diphosphate(3-) + adenosine 5'-phosphosulfate  (intracellular)
   Genes: sat

33. ATP:adenylylsulfate 3'-phosphotransferase (MNXR513_i), EC 2.7.1.25
   H(+) + 3'-phosphoadenosine-5'-phosphosulfate + ADP <=> adenosine 5'-phosphosulfate + ATP  (intracellular)
   Genes: cysC

34. Inosine 5'-triphosphate pyrophosphohydrolase (MNXR3904_i), EC 3.6.1.-, 3.6.1.19, 3.6.1.8
   H2O + ITP(3-) <=> H(+) + diphosphate(3-) + IMP(2-)  (intracellular)
   Genes: rdgB

35. GTP diphosphohydrolase (diphosphate-forming) (MNXR3897_i), EC 3.5.4.25, 3.6.1.19, 3.6.1.55, 3.6.1.8, 3.6.1.9
   H2O + GTP <=> H(+) + diphosphate(3-) + GMP(3-)  (intracellular)
   Genes: rdgB

36. GMP:diphosphate 5-phospho-alpha-D-ribosyltransferase (MNXR55611_i), EC 2.4.2.22, 2.4.2.7, 2.4.2.8
   guanine + 5-phosphoribosyl diphosphate <=> diphosphate(3-) + GMP(3-)  (intracellular)
   Genes: NGAR_RS16125

37. XTP pyrophosphohydrolase (MNXR3896_i), EC 3.6.1.-, 3.6.1.19
   H(+) + diphosphate(3-) + 5'-xanthylate(2-) <=> XTP(3-) + H2O  (intracellular)
   Genes: rdgB

38. 2'-Deoxyinosine-5'-triphosphate pyrophosphohydrolase (MNXR55792_i), EC 3.6.1.-, 3.6.1.19
   dITP + H2O <=> H(+) + diphosphate(3-) + dIMP  (intracellular)
   Genes: rdgB

39. 1-(5'-Phosphoribosyl)-5-amino-4-imidazolecarboxamide:pyrophosphate phosphoribosyltransferase (MNXR54985_i), EC 2.4.2.7
   5-phosphoribosyl diphosphate + 5-amino-4-imidazolecarboxyamide <=> diphosphate(3-) + 5-amino-1-(5-phospho-D-ribosyl)imidazole-4-carboxamide(2-)  (intracellular)
   Genes: NGAR_RS16125

40. 1-(5'-Phosphoribosyl)-5-amino-4-(N-succinocarboxamide)-imidazole AMP-lyase (MNXR515_i), EC 4.3.2.2
   (2S)-2-[5-amino-1-(5-O-phosphonato-beta-D-ribosyl)imidazole-4-carboxamido]succinate <=> 5-amino-1-(5-phospho-D-ribosyl)imidazole-4-carboxamide(2-) + fumarate(2-)  (intracellular)
   Genes: purB

41. 5-formaminoimidazole-4-carboxamide-1-beta-D-ribofuranosyl 5'-monophosphate synthetase (MNXR589_i), EC 6.3.4.-
   ATP + 5-amino-1-(5-phospho-D-ribosyl)imidazole-4-carboxamide(2-) + formate <=> 5-formamido-1-(5-phospho-D-ribosyl)imidazole-4-carboxamide(2-) + ADP + phosphate  (intracellular)
   Genes: NGAR_RS01275 or NGAR_RS12900

42. 10-Formyltetrahydrofolate:5'-phosphoribosyl-5-amino-4-imidazolecarboxamide formyltransferase (MNXR588_i), EC 2.1.2.3
   10-formyltetrahydrofolate(2-) + 5-amino-1-(5-phospho-D-ribosyl)imidazole-4-carboxamide(2-) <=> 5-formamido-1-(5-phospho-D-ribosyl)imidazole-4-carboxamide(2-) + (6S)-5,6,7,8-tetrahydrofolate  (intracellular)
   Genes: NGAR_RS01275 or NGAR_RS12900 or purN

43. 10-Formyltetrahydrofolate:5'-phosphoribosylglycinamide formyltransferase (MNXR2551_i), EC 2.1.2.2
   H(+) + N(2)-formyl-N(1)-(5-phospho-D-ribosyl)glycinamide(2-) + (6S)-5,6,7,8-tetrahydrofolate <=> 10-formyltetrahydrofolate(2-) + N(1)-(5-phospho-D-ribosyl)glycinamide(1-)  (intracellular)
   Genes: purN

44. 5-Phospho-D-ribosylamine:glycine ligase (ADP-forming) (MNXR4421_i), EC 6.3.4.13
   H(+) + N(1)-(5-phospho-D-ribosyl)glycinamide(1-) + ADP + phosphate <=> glycine + ATP + 5-phosphonato-D-ribosylaminium(1-)  (intracellular)
   Genes: purD

45. 1-(5-Phosphoribosyl)-5-amino-4-carboxyimidazole:L-aspartate ligase (ADP-forming) (MNXR4425_i), EC 6.3.2.6
   H(+) + (2S)-2-[5-amino-1-(5-O-phosphonato-beta-D-ribosyl)imidazole-4-carboxamido]succinate + ADP + phosphate <=> ATP + L-aspartate(1-) + 5-amino-1-(5-phosphonato-D-ribosyl)imidazole-4-carboxylate  (intracellular)
   Genes: purC

46. 5-carboxyamino-1-(5-phospho-D-ribosyl)imidazole carboxymutase (MNXR591_i), EC 5.4.99.18
   5-amino-1-(5-phosphonato-D-ribosyl)imidazole-4-carboxylate <=> 5-carboxylatoamino-1-(5-O-phosphonato-D-ribosyl)imidazole(3-)  (intracellular)
   Genes: purE

47. ATP:ADP phosphatransferase (MNXR883_i), EC 2.4.2.12, 2.7.4.6, 3.6.4.10
   ATP + ADP <=> ATP + ADP  (intracellular)
   Genes: ndk

48. ATP:AMP phosphotransferase (MNXR479_i), EC 2.7.4.3
   AMP + ATP <=> 2 ADP  (intracellular)
   Genes: NGAR_RS00970

49. ATP:IDP phosphotransferase (MNXR55766_i), EC 2.7.4.6
   H(+) + ATP + IDP <=> ITP(3-) + ADP  (intracellular)
   Genes: ndk

50. ATP:GTP 3'-diphosphotransferase (MNXR55610_i), EC 2.7.6.5
   H(+) + AMP + guanosine 3'-diphosphate 5'-triphosphate <=> ATP + GTP  (intracellular)
   Genes: NGAR_RS16560

51. ATP:dIDP phosphotransferase (MNXR55758_i), EC 2.7.4.6
   dIDP + ATP <=> dITP + ADP  (intracellular)
   Genes: ndk

52. ATP phosphohydrolase (MNXR892_i), EC 3.6.3.6
   H2O + ATP <=> H(+) + ADP + phosphate  (intracellular)
   Genes: NGAR_RS07680 or NGAR_RS14970 or NGAR_RS14975 or NGAR_RS14980 or NGAR_RS14985 or NGAR_RS14990 or NGAR_RS14995 or NGAR_RS15000

Genes: NGAR_RS10910, NGAR_RS02100, glmM, NGAR_RS00110, purF, purD, purN, purM, purB, purC, NGAR_RS00735, NGAR_RS00740, NGAR_RS00745, NGAR_RS01965, NGAR_RS05105, NGAR_RS08625, spt4, NGAR_RS11195, NGAR_RS11840, NGAR_RS11880, NGAR_RS11875, nrdD, NGAR_RS00010, NGAR_RS07550, NGAR_RS13050, NGAR_RS16895, ndk, NGAR_RS00970, NGAR_RS16075, NGAR_RS16125, guaB, NGAR_RS07525, guaA, NGAR_RS02830, NGAR_RS02835, ureC, NGAR_RS16560, sat, cysC, purQ, purL, rdgB, NGAR_RS02210, NGAR_RS12435, NGAR_RS01275, NGAR_RS12900, purK, purE, NGAR_RS07680, NGAR_RS14970, NGAR_RS14975, NGAR_RS14980, NGAR_RS14985, NGAR_RS14990, NGAR_RS14995, NGAR_RS15000